Phenylalanine, tyrosine and tryptophan biosynthesis in Chondromyces crocatus
Subsystem of KBase model GCF_001189295.1, a genome-scale metabolic model of Chondromyces crocatus. It holds 18 reactions and 14 genes.
The model file names no subsystems; reactions are grouped by the subsystem or pathway that their identifiers have in BiGG, VMH, KEGG or MetaCyc, so a group may be only a fragment of its pathway.

reaction | equation | compartment | EC | gene rule | PMID
rxn01740_c0: Shikimate:NADP+ 3-oxidoreductase | NADP + Shikimate <-> NADPH + H+ + 3-Dehydroshikimate | cytosol | 1.1.1.25, 1.1.1.282 | CMC5_RS32140 | -
rxn01270_c0: L-arogenate:2-oxoglutarate aminotransferase | Oxaloacetate + Pretyrosine <-> L-Aspartate + Prephenate | cytosol | 2.6.1.57, 2.6.1.78 | CMC5_RS01800 or CMC5_RS21530 | -
rxn01000_c0: prephenate hydro-lyase (decarboxylating; phenylpyruvate-forming) | H+ + Prephenate -> H2O + CO2 + Phenylpyruvate | cytosol | 4.2.1.51, 4.2.1.91 | CMC5_RS31615 | -
rxn01268_c0: Prephenate:NAD+ oxidoreductase(decarboxylating) | NAD + Prephenate -> NADH + CO2 + p-hydroxyphenylpyruvate | cytosol | 1.3.1.12 | - | -
rxn01332_c0: Phosphoenolpyruvate:D-erythrose-4-phosphate C-(1-carboxyvinyl)transferase (phosphate hydrolysing, 2-carboxy-2-oxoethyl-forming) | H2O + Phosphoenolpyruvate + D-Erythrose4-phosphate -> Phosphate + DAHP | cytosol | 2.5.1.54, 4.1.2.15 | CMC5_RS21460 | -
rxn02212_c0: 2-Dehydro-3-deoxy-D-arabino-heptonate 7-phosphate phosphate-lyase (cyclyzing) | DAHP -> Phosphate + 5-Dehydroquinate | cytosol | 4.2.3.4 | CMC5_RS15125 or CMC5_RS08765 | -
rxn02213_c0: 3-Dehydroquinate hydro-lyase | 5-Dehydroquinate -> H2O + 3-Dehydroshikimate | cytosol | 4.2.1.10 | CMC5_RS34645 | -
rxn01739_c0: ATP:shikimate 3-phosphotransferase | ATP + Shikimate -> ADP + H+ + 3-phosphoshikimate | cytosol | 2.7.1.71 | - | -
rxn02476_c0: Phosphoenolpyruvate:3-phosphoshikimate 5-O-(1-carboxyvinyl)-transferase | Phosphoenolpyruvate + 3-phosphoshikimate <-> Phosphate + 5-O--1-Carboxyvinyl-3-phosphoshikimate | cytosol | 2.5.1.19 | CMC5_RS33815 | -
rxn01255_c0: 5-O-(1-Carboxyvinyl)-3-phosphoshikimate phosphate-lyase (chorismate-forming) | 5-O--1-Carboxyvinyl-3-phosphoshikimate -> Phosphate + Chorismate | cytosol | 4.2.3.5 | CMC5_RS15090 | -
rxn00727_c0: Chorismate pyruvate-lyase (amino-accepting) | L-Glutamine + Chorismate -> Pyruvate + L-Glutamate + H+ + Anthranilate | cytosol | 4.1.3.27 | CMC5_RS25760 | -
rxn00791_c0: N-(5-Phospho-D-ribosyl)anthranilate:pyrophosphate phosphoribosyl-transferase | Anthranilate + PRPP -> PPi + H+ + N-5-phosphoribosyl-anthranilate | cytosol | 2.4.2.18 | - | -
rxn02508_c0: N-(5-Phospho-beta-D-ribosyl)anthranilate ketol-isomerase | N-5-phosphoribosyl-anthranilate <-> 1-(2-carboxyphenylamino)-1-deoxyribulose 5-phosphate | cytosol | 5.3.1.24 | CMC5_RS25475 | -
rxn02507_c0: 1-(2-Carboxyphenylamino)-1-deoxy-D-ribulose-5-phosphate carboxy-lyase(cyclizing) | H+ + 1-(2-carboxyphenylamino)-1-deoxyribulose 5-phosphate -> H2O + CO2 + Indoleglycerol phosphate | cytosol | 4.1.1.48 | - | -
rxn01682_c0: (1S,2R)-1-C-(indol-3-yl)glycerol 3-phosphate D-glyceraldehyde-3-phosphate-lyase | Indoleglycerol phosphate <-> Glyceraldehyde3-phosphate + indol | cytosol | 4.1.2.8, 4.2.1.20 | CMC5_RS01455 and CMC5_RS01430 | -
rxn00474_c0: L-serine hydro-lyase (adding indole; L-tryptophan-forming) | L-Serine + indol -> H2O + L-Tryptophan | cytosol | 4.2.1.122, 4.2.1.20 | CMC5_RS01455 and CMC5_RS01430 | -
rxn00726_c0: chorismate pyruvate-lyase (amino-accepting; anthranilate-forming) | NH3 + Chorismate -> H2O + Pyruvate + H+ + Anthranilate | cytosol | 4.1.3.27 | CMC5_RS25760 | -
rxn01256_c0: Chorismate pyruvatemutase | Chorismate -> Prephenate | cytosol | 5.4.99.5 | - | -